Metabolic pathways - Mycobacterium tuberculosis EAI5/NITR206 (part 7 of 8)
KEGG pathway mtue01100
Organism: Mycobacterium tuberculosis EAI5/NITR206 (Prokaryotes > Bacteria > Actinomycetota > Mycobacterium)
Derived from the reference map by orthology, which does not show that the pathway is active here.

[Further reactions]
  Heme O <=> Heme A. Heme O + H2O + 2 Acceptor <=> Heme A + 2 Reduced acceptor (R07412, EC 1.17.99.9). Catalysed by heme a synthase: J114_07815.
  Hydroxyproline <=> L-1-Pyrroline-3-hydroxy-5-carboxylate. Hydroxyproline + NAD+ <=> L-1-Pyrroline-3-hydroxy-5-carboxylate + NADH + H+ (R03291, EC 1.5.1.2). Catalysed by pyrroline-5-carboxylate reductase: J114_02665.
  Hydroxyproline <=> L-1-Pyrroline-3-hydroxy-5-carboxylate. Hydroxyproline + NADP+ <=> L-1-Pyrroline-3-hydroxy-5-carboxylate + NADPH + H+ (R03293, EC 1.5.1.2). Catalysed by pyrroline-5-carboxylate reductase: J114_02665.
  alpha-D-Ribose 1-phosphate <=> D-Ribose 5-phosphate (R01057, EC 5.4.2.2). Catalysed by phosphoglucomutase: J114_16410.
  UMP <=> UTP. UTP + H2O <=> UMP + Diphosphate (R00662, EC 3.6.1.9, 3.6.1.-). Catalysed by nucleoside triphosphate diphosphatase: J114_05490; nucleoside triphosphate pyrophosphatase: J114_17600.
  UMP <=> Uracil. UMP + Diphosphate <=> Uracil + 5-Phospho-alpha-D-ribose 1-diphosphate (R00966, EC 2.4.2.9). Catalysed by uracil phosphoribosyltransferase: upp (J114_17740); pyrimidine operon attenuation protein / uracil phosphoribosyltransferase: J114_07400.
  Thiamin diphosphate <=> Thiamin monophosphate. Thiamin diphosphate + H2O <=> Thiamin monophosphate + Orthophosphate (R00615, EC 3.6.1.-). Catalysed by ribosome biogenesis GTPase / thiamine phosphate phosphatase: J114_17310.
  Thiamin diphosphate <=> Thiamin triphosphate. Thiamin diphosphate + ADP <=> Thiamin triphosphate + AMP (R11319, EC 2.7.4.3). Catalysed by adenylate kinase: adk.
  1-Phosphatidyl-D-myo-inositol <=> Inositol 1-phosphate. 1-Phosphatidyl-D-myo-inositol + H2O <=> Inositol 1-phosphate + 1,2-Diacyl-sn-glycerol (R03332, EC 3.1.4.3). Catalysed by phospholipase C: J114_12590, J114_12595, J114_12600.
  Inositol 1-phosphate <=> myo-Inositol. Inositol 1-phosphate + H2O <=> myo-Inositol + Orthophosphate (R01185, EC 3.1.3.25). Catalysed by myo-inositol-1(or 4)-monophosphatase: J114_08580, J114_14415.
  1-Phosphatidyl-D-myo-inositol <=> Phosphatidyl-myo-inositol monomannoside. GDP-D-mannose + 1-Phosphatidyl-D-myo-inositol <=> GDP + Phosphatidyl-myo-inositol monomannoside (R12038, EC 2.4.1.345). Catalysed by phosphatidyl-myo-inositol alpha-mannosyltransferase: J114_13960.
  Triacylated phosphatidyl-myo-inositol monomannoside <=> Triacylated phosphatidyl-myo-inositol dimannoside. GDP-D-mannose + Triacylated phosphatidyl-myo-inositol monomannoside <=> GDP + Triacylated phosphatidyl-myo-inositol dimannoside (R12041, EC 2.4.1.346). Catalysed by phosphatidyl-myo-inositol dimannoside synthase: J114_11725.
  Phosphatidyl-myo-inositol monomannoside <=> Phosphatidyl-myo-inositol dimannoside. GDP-D-mannose + Phosphatidyl-myo-inositol monomannoside <=> GDP + Phosphatidyl-myo-inositol dimannoside (R12040, EC 2.4.1.346). Catalysed by phosphatidyl-myo-inositol dimannoside synthase: J114_11725.
  2-Polyprenyl-6-methoxy-1,4-benzoquinone <=> 2-Polyprenyl-3-methyl-6-methoxy-1,4-benzoquinone. 2-Polyprenyl-6-methoxy-1,4-benzoquinone + S-Adenosyl-L-methionine <=> 2-Polyprenyl-3-methyl-6-methoxy-1,4-benzoquinone + S-Adenosyl-L-homocysteine (R08774). Catalysed by demethylmenaquinone methyltransferase / 2-methoxy-6-polyprenyl-1,4-benzoquinol methylase: ubiE.
  Links Ubiquinol and Ubiquinone. 2 Ubiquinol + Oxygen + 4 H+ <=> 2 Ubiquinone + 2 H2O + 4 H+ (R11325, EC 7.1.1.7). Catalysed by cytochrome bd ubiquinol oxidase subunit I: J114_08675; cytochrome bd ubiquinol oxidase subunit II: J114_08670.
  L-Homocysteine <=> L-Methionine. S-Methyl-L-methionine + L-Homocysteine <=> 2 L-Methionine (R11063, EC 2.1.1.10). Catalysed by homocysteine S-methyltransferase: mmuM (J114_13165).
  meso-2,6-Diaminoheptanedioate <=> UDP-N-acetylmuramoyl-L-alanyl-gamma-D-glutamyl-meso-2,6-diaminopimelate. ATP + UDP-N-acetylmuramoyl-L-alanyl-D-glutamate + meso-2,6-Diaminoheptanedioate <=> ADP + Orthophosphate + UDP-N-acetylmuramoyl-L-alanyl-gamma-D-glutamyl-meso-2,6-diaminopimelate (R02788, EC 6.3.2.13). Catalysed by UDP-N-acetylmuramoyl-L-alanyl-D-glutamate--2,6-diaminopimelate ligase: murE (J114_11570).
  UDP-N-acetylmuramoyl-L-alanyl-gamma-D-glutamyl-meso-2,6-diaminopimelate <=> UDP-N-acetylmuramoyl-L-alanyl-D-glutamyl-6-carboxy-L-lysyl-D-alanyl-D-alanine. ATP + UDP-N-acetylmuramoyl-L-alanyl-gamma-D-glutamyl-meso-2,6-diaminopimelate + D-Alanyl-D-alanine <=> ADP + Orthophosphate + UDP-N-acetylmuramoyl-L-alanyl-D-glutamyl-6-carboxy-L-lysyl-D-alanyl-D-alanine (R04617, EC 6.3.2.10). Catalysed by UDP-N-acetylmuramoyl-tripeptide--D-alanyl-D-alanine ligase: J114_11565.
  UDP-N-acetylmuramoyl-L-alanyl-D-glutamyl-6-carboxy-L-lysyl-D-alanyl-D-alanine <=> Undecaprenyl-diphospho-N-acetylmuramoyl-L-alanyl-D-glutamyl-meso-2,6-diaminopimeloyl-D-alanyl-D-alanine. UDP-N-acetylmuramoyl-L-alanyl-D-glutamyl-6-carboxy-L-lysyl-D-alanyl-D-alanine + di-trans,poly-cis-Undecaprenyl phosphate <=> UMP + Undecaprenyl-diphospho-N-acetylmuramoyl-L-alanyl-D-glutamyl-meso-2,6-diaminopimeloyl-D-alanyl-D-alanine (R05630, EC 2.7.8.13). Catalysed by phospho-N-acetylmuramoyl-pentapeptide-transferase: mraY (J114_11560).
  Undecaprenyl-diphospho-N-acetylmuramoyl-L-alanyl-D-glutamyl-meso-2,6-diaminopimeloyl-D-alanyl-D-alanine <=> Undecaprenyl-diphospho-N-acetylmuramoyl-(N-acetylglucosamine)-L-alanyl-D-glutamyl-meso-2,6-diaminopimeloyl-D-alanyl-D-alanine. Undecaprenyl-diphospho-N-acetylmuramoyl-L-alanyl-D-glutamyl-meso-2,6-diaminopimeloyl-D-alanyl-D-alanine + UDP-N-acetyl-alpha-D-glucosamine <=> Undecaprenyl-diphospho-N-acetylmuramoyl-(N-acetylglucosamine)-L-alanyl-D-glutamyl-meso-2,6-diaminopimeloyl-D-alanyl-D-alanine + UDP (R05032, EC 2.4.1.227). Catalysed by UDP-N-acetylglucosamine--N-acetylmuramyl-(pentapeptide) pyrophosphoryl-undecaprenol N-acetylglucosamine transferase: murG (J114_11545).
  UDP-glucose <=> D-Glucose 1-phosphate. UDP-glucose + H2O <=> UMP + D-Glucose 1-phosphate (R00287, EC 3.6.1.9). Catalysed by nucleoside triphosphate diphosphatase: J114_05490.
  Sucrose <=> D-Glucose + D-Fructose. Sucrose + H2O <=> D-Fructose + D-Glucose (R00801, EC 3.2.1.20). Catalysed by alpha-glucosidase: J114_13235.
  alpha,alpha-Trehalose <=> D-Glucose. alpha,alpha-Trehalose + H2O <=> 2 D-Glucose (R00010, EC 3.2.1.28). Catalysed by alpha,alpha-trehalase: J114_10735.
  UDP-glucose <=> alpha,alpha'-Trehalose 6-phosphate. UDP-glucose + alpha-D-Glucose 6-phosphate <=> UDP + alpha,alpha'-Trehalose 6-phosphate (R02737, EC 2.4.1.15). Catalysed by trehalose 6-phosphate synthase: J114_18665.
  alpha,alpha'-Trehalose 6-phosphate <=> alpha,alpha-Trehalose. alpha,alpha'-Trehalose 6-phosphate + H2O <=> alpha,alpha-Trehalose + Orthophosphate (R02778, EC 3.1.3.12). Catalysed by trehalose 6-phosphate phosphatase: J114_18080.
  Cellobiose <=> D-Glucose. Cellobiose + H2O <=> 2 D-Glucose (R00306, EC 3.2.1.21). Catalysed by beta-glucosidase: J114_01025.
  Cellulose <=> Cellodextrin. Cellulose + H2O <=> Cellulose + Cellodextrin (R11307, EC 3.2.1.4). Catalysed by endoglucanase: J114_00335, J114_05885, J114_05890.
  Cellodextrin <=> Cellobiose. Cellodextrin + (n-2) H2O <=> (n-2) D-Glucose + Cellobiose (R02887, EC 3.2.1.21). Catalysed by beta-glucosidase: J114_01025.
  Cellodextrin <=> Cellobiose (R11308, EC 3.2.1.4). Catalysed by endoglucanase: J114_00335, J114_05885, J114_05890.
  beta-D-Glucoside <=> D-Glucose. beta-D-Glucoside + H2O <=> D-Glucose + ROH (R03527, EC 3.2.1.21). Catalysed by beta-glucosidase: J114_01025.
  D-Glucuronolactone <=> D-Glucarate. D-Glucuronolactone + NAD+ + 2 H2O <=> D-Glucarate + NADH + H+ (R02957, EC 1.2.1.3). Catalysed by aldehyde dehydrogenase (NAD+): J114_00810, J114_01225, J114_04100.
  O-Succinyl-L-homoserine <=> 2-Oxobutanoate. O-Succinyl-L-homoserine + H2O <=> 2-Oxobutanoate + Succinate + Ammonia (R00999, EC 2.5.1.48). Catalysed by cystathionine gamma-synthase: J114_05825.
  O-Succinyl-L-homoserine <=> L-Homocysteine. O-Succinyl-L-homoserine + Hydrogen sulfide <=> L-Homocysteine + Succinate (R01288, EC 2.5.1.48, 2.5.1.-). Catalysed by cystathionine gamma-synthase: J114_05825; O-succinylhomoserine sulfhydrylase: J114_02085.
  Indole-3-acetaldehyde <=> Indole-3-acetate. Indole-3-acetaldehyde + NAD+ + H2O <=> Indole-3-acetate + NADH + H+ (R02678, EC 1.2.1.3). Catalysed by aldehyde dehydrogenase (NAD+): J114_00810, J114_01225, J114_04100.
  (Indol-3-yl)acetamide <=> Indole-3-acetate. (Indol-3-yl)acetamide + H2O <=> Indole-3-acetate + Ammonia (R03096, EC 3.5.1.4). Catalysed by amidase: J114_06810, J114_12655, J114_15410, J114_16995, J114_18100.
  3-Hydroxyanthranilate <=> Cinnavalininate. 2 3-Hydroxyanthranilate + 4 Oxygen <=> Cinnavalininate + 2 Superoxide + 2 Hydrogen peroxide + 2 H+ (R02670, EC 1.11.1.21). Catalysed by catalase-peroxidase: J114_10175.
  Nicotinate D-ribonucleotide <=> Nicotinate. Nicotinate D-ribonucleotide + Diphosphate + ADP + Orthophosphate <=> Nicotinate + 5-Phospho-alpha-D-ribose 1-diphosphate + ATP + H2O + H+ (R01724, EC 6.3.4.21). Catalysed by nicotinate phosphoribosyltransferase: J114_03065, J114_07155.
  Nicotinate <=> Nicotinamide. Nicotinamide + H2O <=> Nicotinate + Ammonia (R01268, EC 3.5.1.19). Catalysed by nicotinamidase/pyrazinamidase: J114_10925.
  Nicotinate D-ribonucleotide <=> Deamino-NAD+. Deamino-NAD+ + H2O <=> AMP + Nicotinate D-ribonucleotide (R03004, EC 3.6.1.22, 3.6.1.9). Catalysed by NAD+ diphosphatase: nudC (J114_17125); nucleoside triphosphate diphosphatase: J114_05490.
  NAD+ <=> NADP+. ATP + NAD+ <=> ADP + NADP+ (R00104, EC 2.7.1.23). Catalysed by NAD+ kinase: ppnK (J114_09055).
  NAD+ <=> NADP+. NADPH + NAD+ <=> NADP+ + NADH (R00112, EC 1.6.1.1). Catalysed by NAD(P) transhydrogenase: J114_14475.
  NAD+ <=> Nicotinamide. NAD+ + Histone N6-acetyl-L-lysine + H2O <=> Nicotinamide + Histone-L-lysine + O-Acetyl-ADP-ribose + H+ (R10633, EC 2.3.1.286). Catalysed by NAD-dependent protein deacetylase/lipoamidase: J114_06215.
  NAD+ <=> Nicotinamide. NAD+ + Protein N6-acetyl-L-lysine + H2O <=> Nicotinamide + Protein lysine + O-Acetyl-ADP-ribose + H+ (R10634, EC 2.3.1.286). Catalysed by NAD-dependent protein deacetylase/lipoamidase: J114_06215.
  NAD+ <=> NADP+. NADPH + NAD+ + H+ <=> NADP+ + NADH + H+ (R13176, EC 7.1.1.1). Catalysed by proton-translocating NAD(P)+ transhydrogenase subunit alpha: J114_00865, J114_00870; proton-translocating NAD(P)+ transhydrogenase subunit beta: J114_00875.
  dGDP <=> dGTP. dGTP + Pyruvate <=> dGDP + Phosphoenolpyruvate (R01858, EC 2.7.1.40). Catalysed by pyruvate kinase: J114_08645.
  dGDP <=> dGMP. ATP + dGMP <=> ADP + dGDP (R02090, EC 2.7.4.8). Catalysed by guanylate kinase: gmk.
  dCDP <=> dCMP. ATP + dCMP <=> ADP + dCDP (R01665, EC 2.7.4.25). Catalysed by CMP/dCMP kinase: cmk.
  Links Enzyme N6-(lipoyl)lysine + 4-Methyl-2-oxopentanoate and [Dihydrolipoyllysine-residue (2-methylpropanoyl)transferase] S-(3-methylbutanoyl)dihydrolipoyllysine. 4-Methyl-2-oxopentanoate + Enzyme N6-(lipoyl)lysine <=> [Dihydrolipoyllysine-residue (2-methylpropanoyl)transferase] S-(3-methylbutanoyl)dihydrolipoyllysine + CO2 (R01702, EC 1.2.4.4). Catalysed by 2-oxoisovalerate dehydrogenase E1 component subunit alpha: J114_13355; 2-oxoisovalerate dehydrogenase E1 component subunit beta: J114_13350.
  L-Alanine <=> Pyruvate. L-Alanine + NAD+ + H2O <=> Pyruvate + Ammonia + NADH + H+ (R00396, EC 1.4.1.1). Catalysed by alanine dehydrogenase: J114_14830.
  L-Alanine <=> D-Alanine (R00401, EC 5.1.1.1). Catalysed by alanine racemase: alr (J114_18340).
  Formyl-CoA <=> Oxalyl-CoA. Oxalyl-CoA <=> Formyl-CoA + CO2 (R01908, EC 4.1.1.8). Catalysed by oxalyl-CoA decarboxylase: J114_00655.
  L-Citrulline <=> L-Arginine. L-Arginine + H2O <=> L-Citrulline + Ammonia (R00552, EC 3.5.3.6). Catalysed by arginine deiminase: J114_05395.
  4-Guanidinobutanamide <=> 4-Guanidinobutanoate. 4-Guanidinobutanamide + H2O <=> 4-Guanidinobutanoate + Ammonia (R03180, EC 3.5.1.4). Catalysed by amidase: J114_06810, J114_12655, J114_15410, J114_16995, J114_18100.
  D-Arginine <=> 5-Guanidino-2-oxopentanoate. D-Arginine + H2O + Oxygen <=> 5-Guanidino-2-oxopentanoate + Ammonia + Hydrogen peroxide (R02923, EC 1.4.3.3). Catalysed by D-amino-acid oxidase: J114_10155.
  Indole <=> L-Tryptophan. L-Serine + Indole <=> L-Tryptophan + H2O (R00674, EC 4.2.1.20). Catalysed by tryptophan synthase alpha chain: trpA; tryptophan synthase beta chain: J114_08620.
  Pyridoxal phosphate <=> Pyridoxamine phosphate. Pyridoxamine phosphate + H2O + Oxygen <=> Pyridoxal phosphate + Ammonia + Hydrogen peroxide (R00277, EC 1.4.3.5). Catalysed by pyridoxamine 5'-phosphate oxidase: J114_13945.
  O-Phospho-L-serine <=> L-Cysteine. O-Phospho-L-serine + Hydrogen sulfide <=> L-Cysteine + Orthophosphate (R07274, EC 2.5.1.47). Catalysed by cysteine synthase: J114_12510, J114_19680.
  O-Phospho-L-serine <=> S-Sulfo-L-cysteine. O-Phospho-L-serine + Thiosulfate <=> S-Sulfo-L-cysteine + Orthophosphate (R12092, EC 2.8.5.1). Catalysed by S-sulfo-L-cysteine synthase (3-phospho-L-serine-dependent): J114_04515.
  Tryptamine <=> Indole-3-acetaldehyde. Tryptamine + H2O + Oxygen <=> Indole-3-acetaldehyde + Ammonia + Hydrogen peroxide (R02173, EC 1.4.3.4). Catalysed by monoamine oxidase: J114_16965.
  Androstenedione <=> Androsta-1,4-diene-3,17-dione. Androstenedione + Acceptor <=> Androsta-1,4-diene-3,17-dione + Reduced acceptor (R09884, EC 1.3.99.4). Catalysed by 3-oxosteroid 1-dehydrogenase: J114_18915.
  Androsta-1,4-diene-3,17-dione <=> 9alpha-Hydroxyandrosta-1,4-diene-3,17-dione. Androsta-1,4-diene-3,17-dione + 2 Reduced ferredoxin + 2 H+ + Oxygen <=> 9alpha-Hydroxyandrosta-1,4-diene-3,17-dione + 2 Oxidized ferredoxin + H2O (R09860, EC 1.14.15.30). Catalysed by 3-ketosteroid 9alpha-monooxygenase subunit A: J114_18850; 3-ketosteroid 9alpha-monooxygenase subunit B: J114_19100.
  3-Hydroxy-9,10-secoandrosta-1,3,5(10)-triene-9,17-dione <=> 3,4-Dihydroxy-9,10-secoandrosta-1,3,5(10)-triene-9,17-dione. 3-Hydroxy-9,10-secoandrosta-1,3,5(10)-triene-9,17-dione + Reduced FMN + Oxygen <=> 3,4-Dihydroxy-9,10-secoandrosta-1,3,5(10)-triene-9,17-dione + FMN + H2O (R09819, EC 1.14.14.12). Catalysed by 3-hydroxy-9,10-secoandrosta-1,3,5(10)-triene-9,17-dione monooxygenase: J114_19095; 3-hydroxy-9,10-secoandrosta-1,3,5(10)-triene-9,17-dione monooxygenase reductase component: J114_19080.
  3,4-Dihydroxy-9,10-secoandrosta-1,3,5(10)-triene-9,17-dione <=> 3-Hydroxy-5,9,17-trioxo-4,5:9,10-disecoandrosta-1(10),2-dien-4-oate. 3,4-Dihydroxy-9,10-secoandrosta-1,3,5(10)-triene-9,17-dione + Oxygen <=> 3-Hydroxy-5,9,17-trioxo-4,5:9,10-disecoandrosta-1(10),2-dien-4-oate (R04597, EC 1.13.11.25). Catalysed by 3,4-dihydroxy-9,10-secoandrosta-1,3,5(10)-triene-9,17-dione 4,5-dioxygenase: J114_19085.
  3-Hydroxy-5,9,17-trioxo-4,5:9,10-disecoandrosta-1(10),2-dien-4-oate <=> 3-[(3aS,4S,7aS)-7a-Methyl-1,5-dioxo-octahydro-1H-inden-4-yl]propanoate. 3-Hydroxy-5,9,17-trioxo-4,5:9,10-disecoandrosta-1(10),2-dien-4-oate + H2O <=> 3-[(3aS,4S,7aS)-7a-Methyl-1,5-dioxo-octahydro-1H-inden-4-yl]propanoate + (2Z,4Z)-2-Hydroxyhexa-2,4-dienoate (R09883, EC 3.7.1.17). Catalysed by 4,5:9,10-diseco-3-hydroxy-5,9,17-trioxoandrosta-1(10),2-diene-4-oate hydrolase: J114_19090.
  3-[(3aS,4S,7aS)-7a-Methyl-1,5-dioxo-octahydro-1H-inden-4-yl]propanoate <=> 3-[(3aS,4S,7aS)-7a-Methyl-1,5-dioxo-octahydro-1H-inden-4-yl]propanoyl-CoA. ATP + 3-[(3aS,4S,7aS)-7a-Methyl-1,5-dioxo-octahydro-1H-inden-4-yl]propanoate + CoA <=> AMP + Diphosphate + 3-[(3aS,4S,7aS)-7a-Methyl-1,5-dioxo-octahydro-1H-inden-4-yl]propanoyl-CoA (R10769, EC 6.2.1.41). Catalysed by HIP---CoA ligase: J114_19045.
  Thymine <=> Thymidine. Thymidine + Orthophosphate <=> Thymine + 2-Deoxy-D-ribose 1-phosphate (R01570, EC 2.4.2.4). Catalysed by thymidine phosphorylase: deoA (J114_17775).
  dTTP <=> dTMP. dTTP + H2O <=> dTMP + Diphosphate (R11323, EC 3.6.1.9, 3.6.1.-). Catalysed by nucleoside triphosphate diphosphatase: J114_05490; nucleoside triphosphate pyrophosphatase: J114_17600.
  7,8-Diaminononanoate <=> 8-Amino-7-(carboxyamino)nonanoate. 7,8-Diaminononanoate + CO2 <=> 8-Amino-7-(carboxyamino)nonanoate (R12933, EC 6.3.3.3). Catalysed by dethiobiotin synthetase: bioD.
  3-Hydroxypimeloyl-CoA <=> 3-Oxopimeloyl-CoA. 3-Hydroxypimeloyl-CoA + NAD+ <=> 3-Oxopimeloyl-CoA + NADH + H+ (R05305, EC 1.1.1.35). Catalysed by 3-hydroxyacyl-CoA dehydrogenase / enoyl-CoA hydratase / 3-hydroxybutyryl-CoA epimerase: J114_04585.
  3-Oxopimeloyl-CoA <=> Glutaryl-CoA. 3-Oxopimeloyl-CoA + CoA <=> Glutaryl-CoA + Acetyl-CoA (R05586, EC 2.3.1.16). Catalysed by acetyl-CoA acyltransferase: J114_18965, J114_19020, J114_14880.
  Biotin <=> Biotinyl-5'-AMP. ATP + Biotin <=> Diphosphate + Biotinyl-5'-AMP (R01074, EC 6.3.4.15). Catalysed by BirA family transcriptional regulator, biotin operon repressor / biotin---[acetyl-CoA-carboxylase] ligase: J114_17585.
  Biotinyl-5'-AMP <=> Holo-[carboxylase]. Biotinyl-5'-AMP + Apo-[carboxylase] <=> AMP + Holo-[carboxylase] (R05145, EC 6.3.4.15). Catalysed by BirA family transcriptional regulator, biotin operon repressor / biotin---[acetyl-CoA-carboxylase] ligase: J114_17585.
  Urea <=> HCO3-. Urea + 2 H2O <=> HCO3- + 2 Ammonia (R13420, EC 3.5.1.5). Catalysed by urease subunit alpha: ureC (J114_09865); urease subunit beta: ureB (J114_09860); urease subunit gamma: ureA (J114_09855).
  HCO3- <=> CO2. HCO3- + H+ <=> CO2 + H2O (R10092, EC 4.2.1.1). Catalysed by carbonic anhydrase: J114_06920, J114_17555, J114_19185.
  ADP-glucose <=> alpha-Maltose 1-phosphate. ADP-glucose + D-Glucose 1-phosphate <=> ADP + alpha-Maltose 1-phosphate (R11530, EC 2.4.1.342). Catalysed by alpha-maltose-1-phosphate synthase: J114_06535.
  alpha-Maltose 1-phosphate <=> Amylose. alpha-Maltose 1-phosphate + Amylose(n) <=> Orthophosphate + Amylose(n+2) (R09994, EC 2.4.99.16). Catalysed by starch synthase (maltosyl-transferring): J114_07140.
  Starch <=> Dextrin. Starch <=> Dextrin + Maltose (R02112, EC 3.2.1.1). Catalysed by maltose alpha-D-glucosyltransferase / alpha-amylase: J114_00695.
  Maltodextrin <=> Maltose. Maltodextrin + H2O <=> Maltose (R11262, EC 3.2.1.1). Catalysed by maltose alpha-D-glucosyltransferase / alpha-amylase: J114_00695.
  Maltose <=> D-Glucose. Maltose + H2O <=> 2 D-Glucose (R00028, EC 3.2.1.20). Catalysed by alpha-glucosidase: J114_13235.
  Maltose <=> alpha,alpha-Trehalose (R01557, EC 5.4.99.16). Catalysed by maltose alpha-D-glucosyltransferase / alpha-amylase: J114_00695.
  Maltose <=> D-Glucose. Amylose + n D-Glucose <=> n Maltose (R05196, EC 2.4.1.25). Catalysed by 4-alpha-glucanotransferase: J114_09525.
  Maltose <=> alpha-Maltose 1-phosphate. ATP + Maltose <=> ADP + alpha-Maltose 1-phosphate (R09945, EC 2.7.1.175). Catalysed by maltokinase: J114_00700.
  4a-Hydroxytetrahydrobiopterin <=> Dihydrobiopterin. 4a-Hydroxytetrahydrobiopterin <=> Dihydrobiopterin + H2O (R04734, EC 4.2.1.96). Catalysed by 4a-hydroxytetrahydrobiopterin dehydratase: phhB (J114_06270), J114_16635.
  Tetrahydrobiopterin <=> 7,8-Dihydrobiopterin. Tetrahydrobiopterin + NADP+ <=> 7,8-Dihydrobiopterin + NADPH + H+ (R11765, EC 1.5.1.3). Catalysed by dihydrofolate reductase: J114_14740.
  Naringenin <=> Naringenin 7-O-beta-D-glucoside. Naringenin 7-O-beta-D-glucoside + H2O <=> Naringenin + beta-D-Glucose (R13081, EC 3.2.1.21). Catalysed by beta-glucosidase: J114_01025.
  Tyramine <=> 4-Hydroxyphenylacetaldehyde. Tyramine + H2O + Oxygen <=> 4-Hydroxyphenylacetaldehyde + Ammonia + Hydrogen peroxide (R02382, EC 1.4.3.4). Catalysed by monoamine oxidase: J114_16965.
  Trehalose dimycolate <=> Mycolic acid. Trehalose dimycolate + H2O <=> Mycolic acid + Trehalose monomycolate (R13279). Catalysed by trehalose dimycolate hydrolase: J114_18490.
  (S)-4-Hydroxymandelonitrile <=> Dhurrin. Dhurrin + H2O <=> (S)-4-Hydroxymandelonitrile + beta-D-Glucose (R10035, EC 3.2.1.21). Catalysed by beta-glucosidase: J114_01025.
  Sphinganine <=> Dihydroceramide. Dihydroceramide + H2O <=> Fatty acid + Sphinganine (R06518, EC 3.5.1.23). Catalysed by neutral ceramidase: J114_03575.
  Phytosphingosine <=> Phytoceramide. Phytoceramide + H2O <=> Fatty acid + Phytosphingosine (R06528, EC 3.5.1.23). Catalysed by neutral ceramidase: J114_03575.
  N-Acylsphingosine <=> Sphingomyelin. Sphingomyelin + H2O <=> N-Acylsphingosine + Choline phosphate (R02541, EC 3.1.4.12). Catalysed by sphingomyelin phosphodiesterase: J114_04730.
  Reduced FMN <=> Dimethylbenzimidazole. Reduced FMN + Oxygen <=> Dimethylbenzimidazole + D-Erythrose 4-phosphate + H2O (R09083, EC 1.13.11.79). Catalysed by 5,6-dimethylbenzimidazole synthase: J114_01665.
  S-(Hydroxymethyl)glutathione <=> S-Formylglutathione. S-(Hydroxymethyl)glutathione + NAD+ <=> S-Formylglutathione + NADH + H+ (R06983, EC 1.1.1.284). Catalysed by S-(hydroxymethyl)glutathione dehydrogenase / alcohol dehydrogenase: J114_04065.
  Molybdoenzyme molybdenum cofactor <=> Guanylyl molybdenum cofactor. Molybdoenzyme molybdenum cofactor + GTP <=> Guanylyl molybdenum cofactor + Diphosphate (R11581, EC 2.7.7.77). Catalysed by molybdenum cofactor guanylyltransferase: J114_13140.
  Molybdoenzyme molybdenum cofactor <=> Cytidylyl molybdenum cofactor. Molybdoenzyme molybdenum cofactor + CTP <=> Cytidylyl molybdenum cofactor + Diphosphate (R11582, EC 2.7.7.76). Catalysed by molybdenum cofactor cytidylyltransferase: J114_01855, J114_01980.
  Dopamine <=> 3,4-Dihydroxyphenylacetaldehyde. Dopamine + H2O + Oxygen <=> 3,4-Dihydroxyphenylacetaldehyde + Ammonia + Hydrogen peroxide (R04300, EC 1.4.3.4). Catalysed by monoamine oxidase: J114_16965.
  Dopamine <=> 3-Methoxytyramine. S-Adenosyl-L-methionine + Dopamine <=> S-Adenosyl-L-homocysteine + 3-Methoxytyramine (R04301, EC 2.1.1.6). Catalysed by catechol O-methyltransferase: J114_09095.
  3-Methoxytyramine <=> 3-Methoxy-4-hydroxyphenylacetaldehyde. 3-Methoxytyramine + H2O + Oxygen <=> 3-Methoxy-4-hydroxyphenylacetaldehyde + Hydrogen peroxide + Ammonia (R04890, EC 1.4.3.4). Catalysed by monoamine oxidase: J114_16965.
  Homovanillate <=> 3,4-Dihydroxyphenylacetate. S-Adenosyl-L-methionine + 3,4-Dihydroxyphenylacetate <=> S-Adenosyl-L-homocysteine + Homovanillate (R03304, EC 2.1.1.6). Catalysed by catechol O-methyltransferase: J114_09095.
  5-Oxoproline <=> L-Glutamate. ATP + 5-Oxoproline + 2 H2O <=> ADP + Orthophosphate + L-Glutamate (R00251, EC 3.5.2.9). Catalysed by 5-oxoprolinase (ATP-hydrolysing): J114_01440.
  Propanoate <=> Propanoyl-CoA. ATP + Propanoate + CoA <=> AMP + Diphosphate + Propanoyl-CoA (R00925, EC 6.2.1.1). Catalysed by acetyl-CoA synthetase: J114_19590.
  Propanoate <=> Propanoyl phosphate. ATP + Propanoate <=> ADP + Propanoyl phosphate (R01353, EC 2.7.2.1). Catalysed by acetate kinase: J114_02175.
  D-Tagatose 6-phosphate <=> D-Tagatose 1,6-bisphosphate. D-Tagatose 6-phosphate + ATP <=> D-Tagatose 1,6-bisphosphate + ADP (R03236, EC 2.7.1.11). Catalysed by 6-phosphofructokinase 2: J114_10855; ATP-dependent phosphofructokinase / diphosphate-dependent phosphofructokinase: J114_16085.
  D-Tagatose 6-phosphate <=> D-Tagatose 1,6-bisphosphate. CTP + D-Tagatose 6-phosphate <=> CDP + D-Tagatose 1,6-bisphosphate (R03237, EC 2.7.1.11). Catalysed by 6-phosphofructokinase 2: J114_10855.
  D-Tagatose 6-phosphate <=> D-Tagatose 1,6-bisphosphate. UTP + D-Tagatose 6-phosphate <=> UDP + D-Tagatose 1,6-bisphosphate (R03238, EC 2.7.1.11). Catalysed by 6-phosphofructokinase 2: J114_10855.
  D-Tagatose 6-phosphate <=> D-Tagatose 1,6-bisphosphate. ITP + D-Tagatose 6-phosphate <=> IDP + D-Tagatose 1,6-bisphosphate (R03239, EC 2.7.1.11). Catalysed by 6-phosphofructokinase 2: J114_10855.
  myo-Inositol 4-phosphate <=> myo-Inositol. myo-Inositol 4-phosphate + H2O <=> myo-Inositol + Orthophosphate (R01186, EC 3.1.3.25). Catalysed by myo-inositol-1(or 4)-monophosphatase: J114_08580, J114_14415.
  4-Aminobutyraldehyde <=> 4-Aminobutanoate. 4-Aminobutyraldehyde + NADP+ + H2O <=> 4-Aminobutanoate + NADPH + H+ (R01986, EC 1.2.1.3). Catalysed by aldehyde dehydrogenase (NAD+): J114_00810, J114_01225, J114_04100.
  4-Aminobutyraldehyde <=> 4-Aminobutanoate. 4-Aminobutyraldehyde + NAD+ + H2O <=> 4-Aminobutanoate + NADH + H+ (R02549, EC 1.2.1.3). Catalysed by aldehyde dehydrogenase (NAD+): J114_00810, J114_01225, J114_04100.
  L-Noradrenaline <=> 3,4-Dihydroxymandelaldehyde. L-Noradrenaline + H2O + Oxygen <=> 3,4-Dihydroxymandelaldehyde + Ammonia + Hydrogen peroxide (R02532, EC 1.4.3.4). Catalysed by monoamine oxidase: J114_16965.
  3,4-Dihydroxymandelaldehyde <=> L-Adrenaline. L-Adrenaline + H2O + Oxygen <=> 3,4-Dihydroxymandelaldehyde + Methylamine + Hydrogen peroxide (R02919, EC 1.4.3.4). Catalysed by monoamine oxidase: J114_16965.
  L-Adrenaline <=> L-Metanephrine. S-Adenosyl-L-methionine + L-Adrenaline <=> S-Adenosyl-L-homocysteine + L-Metanephrine (R02920, EC 2.1.1.6). Catalysed by catechol O-methyltransferase: J114_09095.
  L-Metanephrine <=> 3-Methoxy-4-hydroxyphenylglycolaldehyde. L-Metanephrine + H2O + Oxygen <=> 3-Methoxy-4-hydroxyphenylglycolaldehyde + Hydrogen peroxide + Methylamine (R04894, EC 1.4.3.4). Catalysed by monoamine oxidase: J114_16965.
  3,4-Dihydroxymandelaldehyde <=> 3,4-Dihydroxyphenylethyleneglycol. 3,4-Dihydroxyphenylethyleneglycol + NAD+ <=> 3,4-Dihydroxymandelaldehyde + NADH + H+ (R04880, EC 1.1.1.1). Catalysed by alcohol dehydrogenase: J114_08220; S-(hydroxymethyl)glutathione dehydrogenase / alcohol dehydrogenase: J114_04065; alcohol dehydrogenase, propanol-preferring: J114_09925.
  3,4-Dihydroxyphenylethyleneglycol <=> 3-Methoxy-4-hydroxyphenylethyleneglycol. S-Adenosyl-L-methionine + 3,4-Dihydroxyphenylethyleneglycol <=> S-Adenosyl-L-homocysteine + 3-Methoxy-4-hydroxyphenylethyleneglycol (R04881, EC 2.1.1.6). Catalysed by catechol O-methyltransferase: J114_09095.
  3,4-Dihydroxymandelate <=> 3-Methoxy-4-hydroxymandelate. S-Adenosyl-L-methionine + 3,4-Dihydroxymandelate <=> S-Adenosyl-L-homocysteine + 3-Methoxy-4-hydroxymandelate (R04887, EC 2.1.1.6). Catalysed by catechol O-methyltransferase: J114_09095.
  L-Noradrenaline <=> L-Normetanephrine. S-Adenosyl-L-methionine + L-Noradrenaline <=> S-Adenosyl-L-homocysteine + L-Normetanephrine (R02534, EC 2.1.1.6). Catalysed by catechol O-methyltransferase: J114_09095.
  L-Normetanephrine <=> 3-Methoxy-4-hydroxyphenylglycolaldehyde. L-Normetanephrine + H2O + Oxygen <=> 3-Methoxy-4-hydroxyphenylglycolaldehyde + Ammonia + Hydrogen peroxide (R04893, EC 1.4.3.4). Catalysed by monoamine oxidase: J114_16965.
  L-Glutamate 5-semialdehyde <=> L-Glutamate. L-Glutamate 5-semialdehyde + NAD+ + H2O <=> L-Glutamate + NADH + H+ (R00245, EC 1.2.1.88). Catalysed by 1-pyrroline-5-carboxylate dehydrogenase: J114_06410.
  3'-Phosphoadenylyl sulfate <=> Adenylyl sulfate. 3'-Phosphoadenylyl sulfate + H2O <=> Adenylyl sulfate + Orthophosphate (R00508, EC 3.1.3.7). Catalysed by 3'(2'), 5'-bisphosphate nucleotidase: J114_11420; bifunctional oligoribonuclease and PAP phosphatase NrnA: J114_15130.
  UDP-L-arabinose <=> UDP-L-arabinofuranose (R09009, EC 5.4.99.9). Catalysed by UDP-galactopyranose mutase: J114_20345.
  sn-Glycerol 3-phosphate <=> Glycerol. sn-Glycerol 3-phosphate + H2O <=> Glycerol + Orthophosphate (R00841, EC 3.1.3.21). Catalysed by glycerol-1-phosphatase: J114_09040.
  sn-Glycerol 3-phosphate <=> Glycerone phosphate. sn-Glycerol 3-phosphate + NAD+ <=> Glycerone phosphate + NADH + H+ (R00842, EC 1.1.1.94). Catalysed by glycerol-3-phosphate dehydrogenase (NAD(P)+): J114_03015, gpsA (J114_15930).
  sn-Glycerol 3-phosphate <=> Glycerone phosphate. sn-Glycerol 3-phosphate + NADP+ <=> Glycerone phosphate + NADPH + H+ (R00844, EC 1.1.1.94). Catalysed by glycerol-3-phosphate dehydrogenase (NAD(P)+): J114_03015, gpsA.
  sn-Glycerol 3-phosphate <=> Glycerol. ATP + Glycerol <=> ADP + sn-Glycerol 3-phosphate (R00847, EC 2.7.1.30). Catalysed by glycerol kinase: glpK (J114_19740).
  sn-Glycerol 3-phosphate <=> Glycerone phosphate. sn-Glycerol 3-phosphate + FAD <=> Glycerone phosphate + FADH2 (R00848, EC 1.1.5.3). Catalysed by glycerol-3-phosphate dehydrogenase: J114_12060, J114_17700.
  Acylglycerone phosphate <=> O-Alkylglycerone phosphate. Acylglycerone phosphate + Long-chain alcohol <=> O-Alkylglycerone phosphate + Long-chain acid anion (R04311, EC 2.5.1.26). Catalysed by alkyldihydroxyacetonephosphate synthase: J114_16625.
